One subsystem of 948102.3 (emmamglass/ProbioticsAndWomensHealth), a genome-scale metabolic model of Mycobacteroides franklinii: 3 reactions and 7 genes.
The model file names no subsystems; reactions are grouped by the subsystem or pathway that their identifiers have in BiGG, VMH, KEGG or MetaCyc, so a group may be only a fragment of its pathway.
The model names genes by KEGG entries, such as apre:CNX65_16235. These are probably homologs, not this organism's own genes.

1. R09854
   Isobutyryl-CoA + N-desmethyl-4,5-desepoxy-maytansinol ⇌ N-demethyl--4,5-desepoxy-ansamitocin P-3 + CoA  (cytosol)
   Genes: apre:CNX65_16235

2. S-adenosyl-L-methionine:N-demethylansamitocin-P-3 N-methyltransferase, EC 2.1.1.-
   N-demethyl-AP-3 + S-Adenosyl-L-methionine ⇌ C15003P3 + S-Adenosyl-homocysteine + H+  (cytosol)
   Genes: ami:Amir_3182 or apre:CNX65_16190

3. 1-deoxy-1-imino-D-erythrose 4-phosphate synthase, EC 2.2.1.1
   Aminofructose 6-phosphate + ribose-5-phosphate ⇌ Iminoerythrose 4-phosphate + Sedoheptulose7-phosphate  (cytosol)
   Genes: miz:BAB75_15505 or miz:BAB75_15500 or miz:BAB75_14935 or apv:Apar_0129

Genes: apre:CNX65_16235, ami:Amir_3182, apre:CNX65_16190, miz:BAB75_15505, miz:BAB75_15500, miz:BAB75_14935, apv:Apar_0129

Subsystem: Biosynthesis of ansamycins